Aminobenzoate degradation - Campylobacter lari CCUG 22395
KEGG pathway clq00627
Organism: Campylobacter lari CCUG 22395 (Prokaryotes > Bacteria > Campylobacterota > Campylobacter)
Projected from a reference pathway through KEGG orthologs, so not all of it need apply to this organism.
Class: Metabolism > Xenobiotics biodegradation and metabolism

[Reactions]
Phenol => 4-Hydroxybenzoate. 4-Hydroxybenzoate <=> Phenol + CO2 (R01238, EC 4.1.1.61). Catalysed by flavin prenyltransferase: ubiX (UPTC4110_0762).
Benzonitrile => Benzoate. Benzonitrile + 2 H2O <=> Benzoate + Ammonia (R05591, EC 3.5.5.1). Catalysed by nitrilase: UPTC4110_1140.
